Arginine and proline metabolism in an organism or community that the file does not name
Subsystem of SRR9222511.asm1 (Gibbons-Lab/2021_microbiome_course_data), a genome-scale metabolic model of an organism or community that the file does not name. It holds 41 reactions and 40 genes.
The model file names no subsystems; reactions are grouped by the subsystem or pathway that their identifiers have in BiGG, VMH, KEGG or MetaCyc, so a group may be only a fragment of its pathway.

1. Acetylglutamate kinase, EC 2.7.2.8
   N-Acetyl-L-glutamate + ATP → N-Acetyl-L-glutamyl 5-phosphate + ADP  (cytosol)
   Genes: k141_2092_40 or k141_735_1

2. N-acetyl-g-glutamyl-phosphate reductase, EC 1.2.1.38
   N-Acetyl-L-glutamate 5-semialdehyde + NADP+ + Phosphate ⇌ N-Acetyl-L-glutamyl 5-phosphate + H+ + NADPH  (cytosol)
   Genes: k141_1400_2 or k141_1494_279

3. Acetylornithine deacetylase, EC 3.5.1.14, 3.5.1.16
   N2-Acetyl-L-ornithine + H2O → Acetate + Ornithine  (cytosol)
   Genes: k141_218_9 or k141_917_1

4. Ornithine carbamoyltransferase, EC 2.1.3.3
   Carbamoyl phosphate + Ornithine ⇌ L-Citrulline + H+ + Phosphate  (cytosol)
   Genes: k141_1494_262

5. Argininosuccinate synthase, EC 6.3.4.5
   L-Aspartate + ATP + L-Citrulline → AMP + N(omega)-(L-Arginino)succinate + H+ + Diphosphate  (cytosol)
   Genes: k141_1494_280 or k141_827_1

6. Argininosuccinate lyase, EC 4.3.2.1
   N(omega)-(L-Arginino)succinate ⇌ L-Arginine + Fumarate  (cytosol)
   Genes: k141_2022_2 or k141_827_1

7. Arginine decarboxylase, EC 4.1.1.19
   L-Arginine + H+ → Agmatine + CO2  (cytosol)
   Genes: k141_2092_97

8. Agmatinase, EC 3.5.3.11
   Agmatine + H2O → Putrescine + Urea  (cytosol)
   Genes: k141_1994_44

9. Putrescine Transaminase, EC 2.6.1.29, 2.6.1.82
   2-Oxoglutarate + Putrescine → 4-Aminobutanal + L-Glutamate  (cytosol)
   Genes: k141_2092_47 or k141_2389_2

10. Aminobutyraldehyde dehydrogenase, EC 1.2.1.-, 1.2.1.19, 1.2.1.3
   4-Aminobutanal + H2O + NAD+ → 4-Aminobutanoate + 2 H+ + NADH  (cytosol)
   Genes: k141_1124_63 or k141_1494_268

11. 4-aminobutyrate transaminase, EC 2.6.1.19
   4-Aminobutanoate + 2-Oxoglutarate → L-Glutamate + Succinic semialdehyde  (cytosol)
   Genes: k141_1400_1 or k141_1994_45 or k141_2092_47

12. Acetylornithine transaminase, EC 2.6.1.11
   N2-Acetyl-L-ornithine + 2-Oxoglutarate ⇌ N-Acetyl-L-glutamate 5-semialdehyde + L-Glutamate  (cytosol)
   Genes: k141_1400_1 or k141_1494_278 or k141_1994_45

13. N-acetylornithine deacetylase
   N-Acetyl-L-glutamate 5-semialdehyde + H2O → Acetate + L-Glutamate 5-semialdehyde  (cytosol)
   Genes: k141_218_9 or k141_917_1

14. Ornithine transaminase, EC 2.6.1.13
   2-Oxoglutarate + Ornithine ⇌ L-Glutamate 5-semialdehyde + L-Glutamate  (cytosol)
   Genes: k141_1494_278 or k141_1994_45

15. Glutamate 5-kinase, EC 2.7.2.11
   ATP + L-Glutamate → ADP + L-Glutamate 5-phosphate  (cytosol)
   Genes: k141_1494_263 or k141_1494_264

16. Glutamate-5-semialdehyde dehydrogenase, EC 1.2.1.41
   L-Glutamate 5-phosphate + H+ + NADPH → L-Glutamate 5-semialdehyde + NADP+ + Phosphate  (cytosol)
   Genes: k141_1494_263 or k141_38_1

17. Glutamate 5 semialdehyde dehydrogenase, EC 1.2.1.41
   L-Glutamate 5-phosphate + H+ + NADH → L-Glutamate 5-semialdehyde + NAD+ + Phosphate  (cytosol)
   Genes: k141_1494_263

18. Succinate-semialdehyde dehydrogenase (NAD), EC 1.2.1.16, 1.2.1.24
   H2O + NAD+ + Succinic semialdehyde → 2 H+ + NADH + Succinate  (cytosol)
   Genes: k141_1124_63

19. Succinate-semialdehyde dehydrogenase (NADP), EC 1.2.1.16, 1.2.1.79
   H2O + NADP+ + Succinic semialdehyde → 2 H+ + NADPH + Succinate  (cytosol)
   Genes: k141_1124_63

20. Spermidine synthase, EC 2.5.1.16
   S-Adenosylmethioninamine + Putrescine → 5-Methylthioadenosine + H+ + Spermidine  (cytosol)

21. 5  methylthioadenosine phosphorylase, EC 2.4.2.28
   5-Methylthioadenosine + Phosphate → 5-Methylthio-5-deoxy-D-ribose 1-phosphate + Adenine  (cytosol)
   Genes: k141_1647_2

22. 5-methylthioribose-1-phosphate isomerase, EC 5.3.1.23
   5-Methylthio-5-deoxy-D-ribose 1-phosphate ⇌ 5-Methylthio-5-deoxy-D-ribulose 1-phosphate  (cytosol)
   Genes: k141_2022_100

23. 5-Methylthio-5-deoxy-D-ribulose 1-phosphate dehydratase, EC 4.2.1.109
   5-Methylthio-5-deoxy-D-ribulose 1-phosphate → 2,3-diketo-5-methylthio-1-phosphopentane + H2O  (cytosol)

24. L Arginine pyruvate transaminase, EC 2.6.1.84
   L-Arginine + Pyruvate ⇌ 2-Oxoarginine + L-Alanine  (cytosol)
   Genes: k141_2121_31

25. Ornithine cyclodeaminase, EC 4.3.1.12
   Ornithine ⇌ Ammonium + L-Proline  (cytosol)
   Genes: k141_2609_134

26. Proline oxidase  L proline  NAD, EC 1.5.1.2, 1.5.99.8
   NAD+ + L-Proline → 1-Pyrroline-5-carboxylate + 2 H+ + NADH  (cytosol)
   Genes: k141_1494_269

27. 1-pyrroline-5-carboxylate dehydrogenase, EC 1.2.1.88, 1.5.1.12
   1-Pyrroline-5-carboxylate + 2 H2O + NAD+ → L-Glutamate + H+ + NADH  (cytosol)
   Genes: k141_1494_268

28. Pyrroline-5-carboxylate reductase, EC 1.5.1.2
   1-Pyrroline-5-carboxylate + 2 H+ + NADPH → NADP+ + L-Proline  (cytosol)
   Genes: k141_1494_271 or k141_2242_3

29. Proline dehydrogenase, EC 1.5.-.-, 1.5.99.8
   FAD + L-Proline → 1-Pyrroline-5-carboxylate + FADH2 + H+  (cytosol)
   Genes: k141_1494_268

30. Pyrroline-5-carboxylate reductase(nadh), EC 1.5.1.2, 1.5.99.8
   1-Pyrroline-5-carboxylate + 2 H+ + NADH → NAD+ + L-Proline  (cytosol)
   Genes: k141_1494_271 or k141_2242_3

31. Ornithine Decarboxylase, EC 4.1.1.17
   H+ + Ornithine → CO2 + Putrescine  (cytosol)
   Genes: k141_401_8

32. Adenosylmethionine decarboxylase, EC 4.1.1.50
   S-Adenosyl-L-methionine + H+ → S-Adenosylmethioninamine + CO2  (cytosol)

33. Aminopeptidase (pro-gly)
   H2O + L-Prolinylglycine → Glycine + L-Proline  (cytosol)
   Genes: k141_1494_98

34. Arginine decarboxylase, EC 4.1.1.19
   L-Arginine + H+ → Agmatine + CO2  (periplasm)
   Genes: k141_2092_97

35. Carbamoyl-phosphate synthase (glutamine-hydrolysing), EC 6.3.5.5
   2 ATP + L-Glutamine + H2O + Bicarbonate → 2 ADP + Carbamoyl phosphate + L-Glutamate + 2 H+ + Phosphate  (cytosol)
   Genes: k141_1017_1 or k141_1334_1 or k141_1994_8 or k141_2302_1 or k141_292_123 or k141_292_124 or (k141_1017_1 and k141_173_67) or (k141_1017_1 and k141_292_124) or (k141_1334_1 and k141_292_123) or (k141_173_67 and k141_292_123) or (k141_2022_80 and k141_292_124) or (k141_2302_1 and k141_292_124) or (k141_292_123 and k141_292_124)

36. L hydroxyproline reductase  NADP, EC 1.5.1.12, 1.5.1.2
   L 1 Pyrroline 3 hydroxy 5 carboxylate + 2 H+ + NADPH ⇌ Trans 4 Hydroxy L proline + NADP+  (cytosol)
   Genes: k141_1494_271

37. 5-methylthioribose kinase, EC 2.7.1.100
   5-Methylthio-D-ribose + ATP → 5-Methylthio-5-deoxy-D-ribose 1-phosphate + ADP + H+  (cytosol)
   Genes: k141_2022_100

38. PY5CCR
   L 1 Pyrroline 3 hydroxy 5 carboxylate + NADH + 2 H+ → Trans 4 Hydroxy L proline + NAD+  (cytosol)
   Genes: k141_1494_271

39. PY5CCR2
   L 1 Pyrroline 3 hydroxy 5 carboxylate + NADPH + 2 H+ → Trans 4 Hydroxy L proline + NADP+  (cytosol)
   Genes: k141_1494_271

40. PY5CDHE
   L 1 Pyrroline 3 hydroxy 5 carboxylate + 2 H2O + NADP+ → L erythro 4 Hydroxyglutamate + H+ + NADPH  (cytosol)

41. L erythro 4 Hydroxyglutamate2 oxoglutarate aminotransferase, EC 2.6.1.23
   2-Oxoglutarate + L erythro 4 Hydroxyglutamate → 4 Hydroxy 2 oxoglutarate + L-Glutamate  (cytosol)
   Genes: k141_2121_31 or k141_401_11

Genes: k141_1400_1, k141_1994_45, k141_2092_47, k141_1124_63, k141_1494_268, k141_2092_40, k141_735_1, k141_218_9, k141_917_1, k141_1494_278, k141_1994_44, k141_1400_2, k141_1494_279, k141_1494_98, k141_2092_97, k141_2022_2, k141_827_1, k141_1494_280, k141_2121_31, k141_1017_1, k141_1334_1, k141_1994_8, k141_2302_1, k141_292_123, k141_292_124, k141_173_67, k141_2022_80, k141_401_11, k141_1494_263, k141_38_1, k141_1494_264, k141_1494_271, k141_1647_2, k141_2022_100, k141_1494_262, k141_2609_134, k141_401_8, k141_2242_3, k141_1494_269, k141_2389_2